superoxide radicals degradation in Brevundimonas naejangsanensis
Subsystem of Brevundimonas-naejangsanensis (paromita98/RECONSTRUCTION-OF-GENOME-SCALE-METABOLIC-MODEL), a genome-scale metabolic model of Brevundimonas naejangsanensis. It holds 4 reactions and 2 genes.

1. hydrogen-peroxide:hydrogen-peroxide oxidoreductase (rxn00006_c0), EC 1.11.1.6, 1.11.1.21
   2 H2O2 → 2 H2O + O2  (cytosol)
   Genes: NZ_CP032707_1_356645_358621

2. methanol:hydrogen-peroxide oxidoreductase (rxn00427_c0), EC 1.11.1.6, 1.11.1.21
   H2O2 + Methanol → 2 H2O + Formaldehyde  (cytosol)
   Genes: NZ_CP032707_1_356645_358621

3. Hydorogen-peroxide:hydrogen-peroxide oxidoreductase (rxn11962_c0), EC 1.11.1.6, 1.11.1.21
   4 O2 + 2 3-Hydroxyanthranilate → 2 H+ + 2 H2O2 + 2 O2- + Cinnavalininate  (cytosol)
   Genes: NZ_CP032707_1_356645_358621

4. Superoxide:superoxide oxidoreductase (rxn00206_c0), EC 1.15.1.1
   2 H+ + 2 O2- → H2O2 + O2  (cytosol)
   Genes: NZ_CP032707_1_1742017_1742610

Genes: NZ_CP032707_1_356645_358621, NZ_CP032707_1_1742017_1742610